Fructose and mannose metabolism in Corynebacterium diphtheriae (strain BH8)
Subsystem of Path2Models BMID000000141587, a genome-scale metabolic model of Corynebacterium diphtheriae (strain BH8). It holds 12 reactions and 20 genes.
The model assigns no subsystems; reactions are grouped by the KEGG pathway of their KEGG reaction, so a group may be only a fragment of its pathway. Arrows are two-way because the pipeline did not curate directions.

- D-fructofuranose 1,6-bisphosphate(4-) <=> D-glyceraldehyde 3-phosphate + glycerone phosphate in the intracellular. D-fructose-1,6-bisphosphate D-glyceraldehyde-3-phosphate-lyase (glycerone-phosphate-forming) (EC 4.1.2.13), encoded by CDBH8_2054 or MetaCyc_GHAI_2108_MONOMER.
- glycerone phosphate <=> D-glyceraldehyde 3-phosphate in the intracellular. D-glyceraldehyde-3-phosphate aldose-ketose-isomerase (EC 5.3.1.1), encoded by CDBH8_1285 or MetaCyc_GHAI_1318_MONOMER.
- D-glyceraldehyde + glycerone phosphate <=> D-fructofuranose 1-phosphate(2-) in the intracellular. D-Fructose 1-phosphate D-glyceraldehyde-3-phosphate-lyase (EC 4.1.2.13), encoded by CDBH8_2054 or MetaCyc_GHAI_2108_MONOMER.
- H(+) + D-fructofuranose 1,6-bisphosphate(4-) + ADP <=> ATP + D-fructofuranose 1-phosphate(2-) in the intracellular. ATP:D-fructose-1-phosphate 6-phosphotransferase (EC 2.7.1.56), encoded by CDBH8_1425 or MetaCyc_GHAI_1465_MONOMER.
- H(+) + D-fructofuranose 1,6-bisphosphate(4-) + ADP <=> ATP + beta-D-fructofuranose 6-phosphate(2-) in the intracellular. ATP:D-fructose-6-phosphate 1-phosphotransferase (EC 2.7.1.11), encoded by CDBH8_1067 or CDBH8_0889 or MetaCyc_GHAI_1091_MONOMER or MetaCyc_GHAI_1465_MONOMER.
- H2O + D-fructofuranose 1,6-bisphosphate(4-) <=> beta-D-fructofuranose 6-phosphate(2-) + phosphate in the intracellular. D-Fructose-1,6-bisphosphate 1-phosphohydrolase (EC 3.1.3.11), encoded by CDBH8_0889 or CDBH8_1067 or MetaCyc_GHAI_913_MONOMER.
- H(+) + ADP + beta-D-fructofuranose 6-phosphate(2-) <=> beta-D-fructofuranose + ATP in the intracellular. ATP:D-fructose 6-phosphotransferase (EC 2.7.1.1, 2.7.1.4), encoded by CDBH8_2202.
- beta-D-fructofuranose 6-phosphate(2-) <=> D-mannopyranose 6-phosphate(2-) in the intracellular. D-mannose-6-phosphate aldose-ketose-isomerase (EC 5.3.1.8), encoded by CDBH8_0649 or MetaCyc_GHAI_666_MONOMER.
- alpha-D-mannose 1-phosphate(2-) <=> D-mannopyranose 6-phosphate(2-) in the intracellular. D-mannose 6-phosphate 1,6-phosphomutase (EC 5.4.2.8), encoded by CDBH8_0226 or CDBH8_0647 or MetaCyc_GHAI_237_MONOMER or MetaCyc_GHAI_534_MONOMER or MetaCyc_GHAI_664_MONOMER.
- H(+) + D-fructofuranose 1,6-bisphosphate(4-) + phosphate <=> diphosphate(3-) + beta-D-fructofuranose 6-phosphate(2-) in the intracellular. diphosphate:D-fructose-6-phosphate 1-phosphotransferase (EC 2.7.1.90), encoded by CDBH8_0889 or CDBH8_1067 or MetaCyc_GHAI_1091_MONOMER.
- H(+) + GTP + alpha-D-mannose 1-phosphate(2-) <=> diphosphate(3-) + GDP-alpha-D-mannose in the intracellular. GTP:alpha-D-mannose-1-phosphate guanylyltransferase (EC 2.7.7.13), encoded by CDBH8_0643 or MetaCyc_GHAI_660_MONOMER.
- H(+) + GDP-alpha-D-mannose + phosphate <=> H(+) + GDP(2-) + alpha-D-mannose 1-phosphate(2-) in the intracellular. GDP:D-mannose-1-phosphate guanylyltransferase (EC 2.7.7.22), encoded by CDBH8_0643.